Path2Models BMID000000142674: Styrene degradation
Organism: Acinetobacter baumannii TYTH-1
3 reactions and 2 genes.
The model assigns no subsystems; reactions are grouped by the KEGG pathway of their KEGG reaction, so a group may be only a fragment of its pathway. Arrows are two-way because the pipeline did not curate directions.

1. 4-fumarylacetoacetate fumarylhydrolase, EC 3.7.1.2
   H2O + 4-fumarylacetoacetate(2-) <-> H(+) + acetoacetate + fumarate(2-)  (intracellular)
   Genes: M3Q_154

2. 2-phenylacetamide amidohydrolase, EC 3.5.1.4
   H(+) + H2O + 2-phenylacetamide <-> H(+) + NH4(+) + phenylacetate  (intracellular)
   Genes: M3Q_2324

3. R05551, EC 3.5.1.4, 3.5.1.49
   H2O + acrylamide <-> acrylate + NH4(+)  (intracellular)
   Genes: M3Q_2324

Genes: M3Q_154, M3Q_2324